One subsystem of AGORA2 Enterococcus faecium VAN 345, a genome-scale metabolic model of Enterococcus faecium VAN 345, version 2.01: 10 reactions and 10 genes.

reaction | equation | compartment | EC | gene rule | PMID
6-phospho-beta-galactosidase | H2O + Lactose 6-phosphate <=> 6-Phospho-D-galactose + D-glucose | cytosol | 3.2.1.85 | - | -
6-phospho-beta-galactosidase | H2O + Lactose 6-phosphate <=> 6-Phospho-D-galactose + beta D-glucose | cytosol | 3.2.1.85 | SM3_RS04405 | -
galactose-6-phosphate isomerase | 6-Phospho-D-galactose <=> D-Tagatose 6-phosphate | cytosol | 5.3.1.26 | - | -
b-galactosidase | H2O + Lactose => D-Galactose + D-glucose | cytosol | 3.2.1.23 | SM3_RS13620 or SM3_RS13625 | -
Galactokinase | ATP + D-Galactose => ADP + D-galactopyranose 1-phosphate + H+ | cytosol | 2.7.1.6 | SM3_RS10525 | -
Galactose-1-Phosphate Uridylyltransferase | D-galactopyranose 1-phosphate + H+ + UTP <=> Diphosphate + UDP-D-galactose(2-) | cytosol | 2.7.7.10, 2.7.7.64 | SM3_RS13130 | -
UDPglucose 4-Epimerase | UDPglucose <=> UDP-D-galactose(2-) | cytosol | 5.1.3.2 | SM3_RS13125 or SM3_RS08740 | -
UDPglucose-Hexose-1-Phosphate Uridylyltransferase | D-galactopyranose 1-phosphate + UDPglucose <=> D-Glucose 1-phosphate + UDP-D-galactose(2-) | cytosol | 2.7.7.12 | - | -
UTP-Glucose-1-Phosphate Uridylyltransferase | D-Glucose 1-phosphate + H+ + UTP <=> Diphosphate + UDPglucose | cytosol | 2.7.7.9 | SM3_RS12115 or SM3_RS06680 | -
Tagatose-bisphosphate aldolase | D-Tagatose 1,6-biphosphate <=> Dihydroxyacetone phosphate + Glyceraldehyde 3-phosphate | cytosol | 4.1.2.40 | SM3_RS12395 | -

Subsystem: Galactose metabolism